Parafilimonas (asaldivar93/cobra): Reactions with no subsystem (part 3 of 6)
Organism: an organism or community that the file does not name
1142 reactions and 2639 genes.

- D-4'-Phosphopantothenate + L-Cysteine + CTP -> H+ + N-((R)-4-Phosphopantothenoyl)-L-cysteine + Diphosphate + CMP in the cytosol. _P_PANTOCYSLIG_RXN, encoded by EG10004.
- H+ + N-((R)-4-Phosphopantothenoyl)-L-cysteine -> (2R)-2-Hydroxy-N-(3-((2-mercaptoethyl)amino)-3-oxopropyl)-3,3-dimethyl-4-(phosphonooxy)butanamide + CO2 in the cytosol. _P_PANTOCYSDECARB_RXN, encoded by AT3G18030 or YKR072C or YOR054C or YKL088W or HS13735 or EG10004.
- H+ + (2R)-2-Hydroxy-N-(3-((2-mercaptoethyl)amino)-3-oxopropyl)-3,3-dimethyl-4-(phosphonooxy)butanamide + ATP -> Dephospho-CoA + Diphosphate in the cytosol. _PANTEPADENYLYLTRAN_RXN, encoded by AT2G18250 or YGR277C or HS00931 or EG11190.
- Dephospho-CoA + ATP -> H+ + CoA + ADP in the cytosol. _DEPHOSPHOCOAKIN_RXN, encoded by AT2G27490 or YDR196C or HS00931 or EG12312.
- D-Ribulose 5-phosphate + Formaldehyde -> CPD-26 in the cytosol. _R10_RXN, encoded by G-3184 or G-3185 or G-3201 or G-44608.
- CPD-26 <-> Beta-D-Fructose 6-phosphate in the cytosol. _R12_RXN, encoded by G-3202 or G-3203 or G-44608.
- D-Glucose 6-phosphate <-> Beta-D-Fructose 6-phosphate in the cytosol. _PGLUCISOM_RXN, encoded by G-1641 or AT4G24620 or G-9931 or G-9935 or HS02693 or G-196 or G-14846 or YBR196C or G-9170 or G-12037 or G-3205 or G185E-5101 or G-58750 or EG10702.
- ATP + Beta-D-Fructose 6-phosphate -> H+ + ADP + 1,6-di-O-phosphono-beta-D-fructofuranose in the cytosol. _6PFRUCTPHOS_RXN, encoded by G-15965 or G-197 or G-9934 or HS06881 or HS07832 or HS00894 or G-17785 or YMR205C or YGR240C or EG10699 or EG10700.
- 1,6-di-O-phosphono-beta-D-fructofuranose <-> Dihydroxyacetone phosphate + Glyceraldehyde 3-phosphate in the cytosol. _F16ALDOLASE_RXN, encoded by G-402 or G-403 or G-198 or G-9173 or G-17679 or G-17678 or G-9937 or G-11159 or G-11161 or HS03200 or HS07647 or HS06234 or EG10282 or G7129.
- Dihydroxyacetone phosphate + D-Erythrose 4-phosphate <-> Sedoheptulose 1,7-bisphosphate in the cytosol. _SEDOBISALDOL_RXN, encoded by G-402 or G-403 or EG10282.
- H2O + Sedoheptulose 1,7-bisphosphate -> Sedoheptulose 7-phosphate + Phosphate in the cytosol. _SEDOHEPTULOSE_BISPHOSPHATASE_RXN, encoded by G-11888.
- Sedoheptulose 7-phosphate + Glyceraldehyde 3-phosphate <-> D-Ribose 5-phosphate + D-Xylulose 5-phosphate in the cytosol. _1TRANSKETO_RXN, encoded by G-404 or G-165 or EG12100 or EG11427.
- D-Ribose 5-phosphate + ATP <-> H+ + 5-Phospho-alpha-D-ribose 1-diphosphate + AMP in the cytosol. _PRPPSYN_RXN, encoded by G-157 or HS07410 or HS02317 or HS11931 or EG10774.
- ATP + 5-Phospho-alpha-D-ribose 1-diphosphate -> 1-(5-Phosphoribosyl)-ATP + Diphosphate in the cytosol. _ATPPHOSPHORIBOSYLTRANS_RXN, encoded by G-216 or AT1G58080 or AT1G09795 or EG10449.
- 1-(5-Phosphoribosyl)-ATP + H2O <-> 1-(5-Phosphoribosyl)-AMP + Diphosphate + H+ in the cytosol. _HISTPRATPHYD_RXN, encoded by G-80664 or G-217 or AT1G31860 or EG10451.
- 1-(5-Phosphoribosyl)-AMP + H2O <-> 1-(5-Phosphoribosyl)-5-[(5-phosphoribosylamino)methylideneamino]imidazole-4-carboxamide in the cytosol. _HISTCYCLOHYD_RXN, encoded by G-217 or AT1G31860 or EG10451.
- 1-(5-Phosphoribosyl)-5-[(5-phosphoribosylamino)methylideneamino]imidazole-4-carboxamide <-> 5-[(5-phospho-1-deoxyribulos-1-ylamino)methylideneamino]-1-(5-phosphoribosyl)imidazole-4-carboxamide in the cytosol. _PRIBFAICARPISOM_RXN, encoded by G-218 or AT2G36230 or EG10444.
- 5-[(5-phospho-1-deoxyribulos-1-ylamino)methylideneamino]-1-(5-phosphoribosyl)imidazole-4-carboxamide + L-Glutamine -> H+ + L-Glutamate + D-erythro-1-(Imidazol-4-yl)glycerol 3-phosphate + 5-Amino-1-(5-Phospho-D-ribosyl)imidazole-4-carboxamide in the cytosol. _GLUTAMIDOTRANS_RXN, encoded by EG10450 or EG10448 or AT4G26900 or G-219 or G-220.
- D-erythro-1-(Imidazol-4-yl)glycerol 3-phosphate -> 3-(Imidazol-4-yl)-2-oxopropyl phosphate + H2O in the cytosol. _IMIDPHOSDEHYD_RXN, encoded by G-211 or AT3G22425 or EG10445.
- (9-D-Ribosylxanthine)-5'-phosphate + H2O + L-Glutamine + ATP <-> 2 H+ + L-Glutamate + GMP + Diphosphate + AMP in the cytosol. _GMP_SYN_GLUT_RXN, encoded by EG10420 or YMR217W.
- 2 ATP + Hydrogenobyrinate + 2 L-Glutamine + 2 H2O <-> 2 ADP + Hydrogenobyrinate a,c diamide + 2 L-Glutamate + 2 H+ + 2 Phosphate in the cytosol. _R341_RXN, encoded by G-487.
- Hydrogenobyrinate a,c diamide + Co2+ + ATP + H2O <-> 3 H+ + Cob(II)yrinate a,c diamide + ADP + Phosphate in the cytosol. _R342_RXN, encoded by G-491 or G-492 or G-504.
- Cob(II)yrinate a,c diamide + a <-> cob(II)yrinate a,c-diamide-[corrinoid adenosyltranferase] in the cytosol. _RXN_19344, encoded by G-10061 or G-505.
- 2 cob(II)yrinate a,c-diamide-[corrinoid adenosyltranferase] + FADH2 <-> 2 cob(I)yrinate a,c-diamide-[corrinoid adenosyltranferase] + FAD + 2 H+ in the cytosol. _R343_RXN, encoded by G-10072 or G-11349.
- 2 ATP + 2 cob(I)yrinate a,c-diamide-[corrinoid adenosyltranferase] <-> 2 Adenosyl cobyrinate a,c diamide + 2 a + 2 Inorganic triphosphate in the cytosol. _R344_RXN, encoded by G-10061 or G-505.
- 4 ATP + Adenosyl cobyrinate a,c diamide + 4 L-Glutamine + 4 H2O <-> 4 ADP + Adenosyl-cobyric acid + 4 L-Glutamate + 4 H+ + 4 Phosphate in the cytosol. _R345_RXN, encoded by G-506 or G-10064.
- ATP + Adenosyl-cobyric acid + D-1-Aminopropan-2-ol O-phosphate <-> ADP + Adenosyl cobinamide phosphate + Phosphate + H+ in the cytosol. _RXN_6261, encoded by G-10069 or G-501 or G-11344.
- 5'-deoxy-5'-adenosylcobinamide + ATP <-> H+ + Adenosyl cobinamide phosphate + ADP in the cytosol. _COBINAMIDEKIN_RXN, encoded by G-502 or G-10056.
- H+ + Adenosyl cobinamide phosphate + GTP <-> Adenosine-GDP-cobinamide + Diphosphate in the cytosol. _COBINPGUANYLYLTRANS_RXN, encoded by G-502 or G-10056 or G-11343.
- Adenosine-GDP-cobinamide + N1-(5-Phospho-alpha-D-ribosyl)-5,6-dimethylbenzimidazole <-> AdoCbl-5'P + GMP + H+ in the cytosol. _COBALAMIN5PSYN_RXN, encoded by G-10053 or G-503 or G-11345 or EG12150.
- AdoCbl-5'P + H2O <-> Adenosylcobalamin + Phosphate in the cytosol. _RXN_8770, encoded by G-10054 or G-11342 or G-11341 or G6349.
- GMP + H2O -> Guanosine + Phosphate in the cytosol. _RXN_7609, encoded by HS01216 or G3O-30218 or G7742.
- ATP + GMP <-> ADP + GDP in the cytosol. _GUANYL_KIN_RXN, encoded by HS07104 or AT2G41880 or YDR454C or EG10965.
- (2R)-(-)-2-hydroxypropylamine + Adenosyl-cobyric acid + ATP -> H+ + ADP + Phosphate + 5'-deoxy-5'-adenosylcobinamide in the cytosol. _63110_RXN, no gene assigned.
- 5'-deoxy-5'-adenosylcobinamide + H2O -> (2R)-(-)-2-hydroxypropylamine + Adenosyl-cobyric acid in the cytosol. _R346_RXN, encoded by G-11339 or G-11342.
- L-Glutamate + LysW-C-Terminal-L-Glutamate + ATP -> LysW-L-glutamate + ADP + Phosphate + H+ in the cytosol. _RXN_15003, encoded by G-17812.
- LysW-L-glutamate + ATP -> LysW-L-glutamate-5-phosphate + ADP in the cytosol. _RXN_15005, encoded by G-17813.
- LysW-L-glutamate-5-phosphate + NADPH + H+ -> LysW-L-glutamate 5-semialdehyde + NADP+ + Phosphate in the cytosol. _RXN_15006, encoded by G-17814.
- Ammonia + L-Glutamate + ATP -> H+ + L-Glutamine + ADP + Phosphate in the cytosol. _GLUTAMINESYN_RXN, encoded by AT5G37600 or AT1G66200 or AT3G17820 or AT5G16570 or AT5G35630 or YPR035W or HS06066 or G-10006 or G-10248 or SYNPCC7942_2156 or SYNPCC7942_2296 or SYNPCC7942_0169 or G-14574 or EG10383.
- 5-Phospho-alpha-D-ribose 1-diphosphate + L-Glutamine + H2O -> 5-Phospho-beta-D-ribosylamine + Diphosphate + L-Glutamate in the cytosol. _PRPPAMIDOTRANS_RXN, encoded by YMR300C or HS05157 or EG10794.
- 5-Phospho-beta-D-ribosylamine + ATP + Glycine <-> H+ + ADP + Phosphate + N1-(5-Phospho-D-ribosyl)glycinamide in the cytosol. _GLYRIBONUCSYN_RXN, encoded by YGL234W or HS08358 or EG10792.
- Chorismate + L-Glutamine <-> 4-amino-4-deoxychorismate + L-Glutamate in the cytosol. _PABASYN_RXN, encoded by G-58846 or G-12101 or AT2G28880 or G-12529 or EG10682 or EG10683.
- 4-amino-4-deoxychorismate -> H+ + 4-Aminobenzoate + Pyruvate in the cytosol. _ADCLY_RXN, encoded by G-6741 or AT5G57850 or G-27137 or G-27138 or EG11493.
- H2O + Pyruvate + ATP <-> 2 H+ + Phosphate + Phosphoenolpyruvate + AMP in the cytosol. _PEPSYNTH_RXN, encoded by G-58335 or EG10759.
- Phosphoenolpyruvate + Bicarbonate -> Phosphate + Oxaloacetate in the cytosol. _PEPCARBOX_RXN, encoded by G-41 or G-2883 or G-11098 or AT3G14940 or EG10756.
- Oxaloacetate + ATP -> CO2 + Phosphoenolpyruvate + ADP in the cytosol. _PEPCARBOXYKIN_RXN, encoded by AT4G37870 or G-15381 or EG10688.
- 5-O-phosphonato-D-arabinofuranose + H2O + Phosphoenolpyruvate -> 3-deoxy-8-O-phosphono-alpha-D-manno-oct-2-ulopyranosonic acid + Phosphate in the cytosol. _KDO_8PSYNTH_RXN, encoded by AT1G79500 or EG10518.
- 3-deoxy-8-O-phosphono-alpha-D-manno-oct-2-ulopyranosonic acid + H2O -> 3-Deoxy-D-manno-2-octulosonate + Phosphate in the cytosol. _KDO_8PPHOSPHAT_RXN, encoded by GCQ7-3299.
- 3-Deoxy-D-manno-2-octulosonate + CTP <-> CMP-3-deoxy-alpha-D-manno-octulosonic acid + Diphosphate in the cytosol. _CPM_KDOSYNTH_RXN, encoded by G-9254 or EG10519.
- CMP-3-deoxy-alpha-D-manno-octulosonic acid + KDO-lipid IV(A) <-> KDO(2)-lipid IV(A) + CMP + H+ in the cytosol. _KDOTRANS2_RXN, encoded by G-11884 or G-11886 or EG10520.
- CMP-3-deoxy-alpha-D-manno-octulosonic acid + 2,3,2'3'-Tetrakis(beta-hydroxymyristoyl)-D-glucosaminyl-1,6-beta-D-glucosamine 1,4'-bisphosphate <-> KDO-lipid IV(A) + CMP + H+ in the cytosol. _KDOTRANS_RXN, encoded by G-11884 or G-11886 or EG10520.
- Shikimate 5-phosphate + Phosphoenolpyruvate <-> 5-O-(1-Carboxyvinyl)-3-phosphoshikimate + Phosphate in the cytosol. _25119_RXN, encoded by G-284 or YDR127W or EG10073.
- 5-O-(1-Carboxyvinyl)-3-phosphoshikimate -> Phosphate + Chorismate in the cytosol. _CHORISMATE_SYNTHASE_RXN, encoded by G-285 or EG10075.
- Chorismate -> 3-[(1-carboxylatovinyl)oxy]benzoate + H2O in the cytosol. _RXN_12345, encoded by G-12801 or G-17743 or G-11332.
- Chorismate + L-Glutamine -> H+ + Anthranilate + L-Glutamate + Pyruvate in the cytosol. _ANTHRANSYN_RXN, encoded by G-239 or G-238 or G-2664 or G-2663 or G-10719 or G-12314 or G-12315 or G-12316 or G-12317 or EG11027 or EG11028.
- Anthranilate + 5-Phospho-alpha-D-ribose 1-diphosphate -> N-(5-Phospho-D-ribosyl)anthranilate + Diphosphate in the cytosol. _PRTRANS_RXN, encoded by G-239 or EG11027.
- N-(5-Phospho-D-ribosyl)anthranilate <-> 1-(2-Carboxyphenylamino)-1-deoxy-D-ribulose 5-phosphate in the cytosol. _PRAISOM_RXN, encoded by G-231 or G-34499 or EG11026.
- H+ + 1-(2-Carboxyphenylamino)-1-deoxy-D-ribulose 5-phosphate -> C'-(3-Indolyl)-glycerol 3-phosphate + CO2 + H2O in the cytosol. _IGPSYN_RXN, encoded by G-232 or G-2641 or G-2662 or EG11026.
- C'-(3-Indolyl)-glycerol 3-phosphate <-> Indole + Glyceraldehyde 3-phosphate in the cytosol. _RXN0_2381, encoded by G-233 or G-2621 or G-7842 or G-7841 or EG11024.
- Beta-D-Fructose 6-phosphate + Glyceraldehyde 3-phosphate <-> D-Erythrose 4-phosphate + D-Xylulose 5-phosphate in the cytosol. _2TRANSKETO_RXN, encoded by G-404 or G-165 or EG12100 or EG11427.
- Sedoheptulose 7-phosphate + Glyceraldehyde 3-phosphate <-> Beta-D-Fructose 6-phosphate + D-Erythrose 4-phosphate in the cytosol. _TRANSALDOL_RXN, encoded by EG11556.
- D-Erythrose 4-phosphate + NAD+ + H2O -> 4-Phospho-D-erythronate + NADH + 2 H+ in the cytosol. _ERYTH4PDEHYDROG_RXN, encoded by EG10368.
- 4-Phospho-D-erythronate + NAD+ <-> H+ + 2-Oxo-3-hydroxy-4-phosphobutanoate + NADH in the cytosol. _ERYTHRON4PDEHYDROG_RXN, encoded by G0-9461.
- Phosphoenolpyruvate + D-Erythrose 4-phosphate + H2O -> 2-Dehydro-3-deoxy-D-arabino-heptonate 7-phosphate + Phosphate in the cytosol. _DAHPSYN_RXN, encoded by G-279 or EG10078 or EG10080 or EG10079.
- 2-Dehydro-3-deoxy-D-arabino-heptonate 7-phosphate -> 3-Dehydroquinate + Phosphate in the cytosol. _3_DEHYDROQUINATE_SYNTHASE_RXN, encoded by EG10074 or YDR127W or G-280.
- 3-Dehydroquinate <-> H2O + 3-Dehydroshikimate in the cytosol. _3_DEHYDROQUINATE_DEHYDRATASE_RXN, encoded by G-281 or G-32 or G-11731 or G-11160 or YDR127W or G-11730 or G-11738 or AT3G06350 or EG10076.
- H+ + 3-Dehydroshikimate + NADPH -> Shikimate + NADP+ in the cytosol. _SHIKIMATE_5_DEHYDROGENASE_RXN, encoded by G-282 or YDR127W or AT3G06350 or G-34510 or EG10077.
- Shikimate + ATP -> H+ + Shikimate 5-phosphate + ADP in the cytosol. _SHIKIMATE_KINASE_RXN, encoded by G-283 or YDR127W or AT2G21940 or AT4G39540 or G-34509 or EG10081 or EG10082.
- Reduced FMN + O2 <-> 5,6-Dimethylbenzimidazole + D-Erythrose 4-phosphate + 2,4,5,6-pyrimidinetetrol in the cytosol. _RXN_8771, encoded by G-10023.
- Nicotinate D-ribonucleotide + 5,6-Dimethylbenzimidazole -> N1-(5-Phospho-alpha-D-ribosyl)-5,6-dimethylbenzimidazole + Nicotinate + H+ in the cytosol. _DMBPPRIBOSYLTRANS_RXN, encoded by G-10055 or G-10080 or G-44074 or G-44075.
- Nicotinate + 5-Phospho-alpha-D-ribose 1-diphosphate + ATP + H2O -> Nicotinate D-ribonucleotide + Diphosphate + ADP + Phosphate in the cytosol. _NICOTINATEPRIBOSYLTRANS_RXN, encoded by YOR209C or EG10742.
- Nicotinate D-ribonucleotide + ATP + H+ <-> Deamino-NAD+ + Diphosphate in the cytosol. _NICONUCADENYLYLTRAN_RXN, encoded by YGR010W or YLR328W or HS10701 or HS08173 or HS08953 or G6350.
- Ammonia + ATP + Deamino-NAD+ -> H+ + AMP + Diphosphate + NAD+ in the cytosol. _NAD_SYNTH_NH3_RXN, encoded by EG10663.
- ATP + Deamino-NAD+ + L-Glutamine + H2O -> H+ + L-Glutamate + AMP + Diphosphate + NAD+ in the cytosol. _NAD_SYNTH_GLN_RXN, encoded by YHR074W or HS10587 or EG10663.
- L-Glutamate + 4-{[(2-amino-4-oxo-3,4,7,8-tetrahydropteridin-6-yl)methyl]amino}benzoate + ATP <-> H+ + 7,8-Dihydrofolate + Phosphate + ADP in the cytosol. _DIHYDROFOLATESYNTH_RXN, encoded by AT5G41480 or HS06237 or EG10327.
- ATP + UTP + L-Glutamine + H2O <-> 2 H+ + ADP + Phosphate + CTP + L-Glutamate in the cytosol. _CTPSYN_RXN, encoded by EG10810 or BSU37150 or HS00585 or HS10382.
- H+ + 2-C-methyl-D-erythritol 4-phosphate + CTP <-> 4-(cytidine 5'-diphospho)-2-C-methyl-D-erythritol + Diphosphate in the cytosol. _27760_RXN, encoded by AT2G02500 or G7423.
- 4-(cytidine 5'-diphospho)-2-C-methyl-D-erythritol + ATP <-> H+ + 2-phospho-4-(cytidine 5'-diphospho)-2-C-methyl-D-erythritol + ADP in the cytosol. _271148_RXN, encoded by G-9274 or EG11294.
- 2-phospho-4-(cytidine 5'-diphospho)-2-C-methyl-D-erythritol <-> 2-C-methyl-D-erythritol 2,4-cyclodiphosphate + CMP in the cytosol. _RXN0_302, encoded by AT1G63970 or EG11816.
- 2-C-methyl-D-erythritol 2,4-cyclodiphosphate + Flavodoxin (reduced) - obsolete -> 1-hydroxy-2-methyl-2-(E)-butenyl 4-diphosphate + Flavodoxin (oxidized) - obsolete + H2O + H+ in the cytosol. _RXN_15878, encoded by EG10370.
- 1-hydroxy-2-methyl-2-(E)-butenyl 4-diphosphate + 2 H+ + 2 Reduced ferredoxin -> Isopentenyl diphosphate + 2 Oxidized ferredoxin + H2O in the cytosol. _ISPH2_RXN, encoded by AT4G34350 or EG11081.
- Isopentenyl diphosphate <-> Dimethylallyl diphosphate in the cytosol. _IPPISOM_RXN, encoded by G-80645 or G-80641 or YPL117C or AT5G16440 or AT3G02780 or G-11191 or HS07522 or HS00895 or G7508.
- Dimethylallyl diphosphate + Isopentenyl diphosphate -> Geranyl diphosphate + Diphosphate in the cytosol. _GPPSYN_RXN, encoded by YJL167W or G-9077 or AT5G47770 or G-9296 or G-9295 or AT2G34630 or GGPS1-C or HS07859 or HS08528 or G-11193 or G-15524 or G-15939 or G-15940 or G-17857 or G-43989 or G-44303 or EG10508.
- Geranyl diphosphate + Isopentenyl diphosphate -> Farnesyl diphosphate + Diphosphate in the cytosol. _FPPSYN_RXN, encoded by YJL167W or AT4G17190 or G-9077 or G-9269 or AT5G47770 or GGPS1-C or SGN-U313326 or HS07859 or HS08528 or G-11193 or G185E-7675 or G-44224 or G-44303 or EG10508.
- 5 Isopentenyl diphosphate + Farnesyl diphosphate -> All-trans-Octaprenyl diphosphate + 5 Diphosphate in the cytosol. _RXN_8992, encoded by EG10017.
- All-trans-Octaprenyl diphosphate + 4-Hydroxybenzoate -> 3-Octaprenyl-4-hydroxybenzoate + Diphosphate in the cytosol. _4OHBENZOATE_OCTAPRENYLTRANSFER_RXN, encoded by EG11370.
- H+ + 3-Octaprenyl-4-hydroxybenzoate -> 2-Octaprenylphenol + CO2 in the cytosol. _3_OCTAPRENYL_4_OHBENZOATE_DECARBOX_RXN, encoded by G-44163 or EG11396.
- 2-Octaprenylphenol + O2 + NADPH + H+ -> 2-Octaprenyl-6-hydroxyphenol + H2O + NADP+ in the cytosol. _2_OCTAPRENYLPHENOL_HYDROX_RXN, encoded by G-55024 or EG11333.
- 8 Isopentenyl diphosphate + Farnesyl diphosphate -> 8 Diphosphate + Di trans poly cis Undecaprenyl diphosphate in the cytosol. _RXN_8999, encoded by G6092.
- Di trans poly cis Undecaprenyl diphosphate + H2O -> H+ + (2Z,6Z,10Z,14Z,18Z,22Z,26Z,30Z,34E,38E)-3,7,11,15,19,23,27,31,35,39,43-undecamethyltetratetraconta-2,6,10,14,18,22,26,30,34,38,42-undecaen-1-yl phosphate + Phosphate in the cytosol. _UNDECAPRENYL_DIPHOSPHATASE_RXN, encoded by EG11665 or EG10705 or G6439.
- Farnesyl diphosphate + Isopentenyl diphosphate -> Geranylgeranyl diphosphate + Diphosphate in the cytosol. _FARNESYLTRANSTRANSFERASE_RXN, encoded by AT4G36810 or AT2G23800 or AT3G14550 or AT2G18640 or AT1G49530 or G-9077 or GGPS1-C or YPL069C or G-11193 or HS07859 or G-11385 or G-11337 or G-12457 or G-17754 or G-27103 or G-27190 or G-44223 or G-44224 or G-44303.
- Crotonoyl-CoA + 2 NADH + 2 Oxidized ferredoxin -> Butanoyl-CoA + 2 NAD+ + 2 Reduced ferredoxin in the cytosol. _RXN_16834, no gene assigned.
- 1-hydroxy-2-methyl-2-(E)-butenyl 4-diphosphate + 2 H+ + 2 Reduced ferredoxin -> Dimethylallyl diphosphate + 2 Oxidized ferredoxin + H2O in the cytosol. _RXN0_884, encoded by AT4G34350 or EG11081.
- Acetyl-CoA + CO2 + H+ + 2 Reduced ferredoxin -> CoA + 2 Oxidized ferredoxin + Pyruvate in the cytosol. _PYRUFLAVREDUCT_RXN, encoded by G-9949 or G-227 or G-226 or G-225 or G-224 or G-9190 or G-9189 or G-9188 or G-9187 or G-9214 or G-9213 or G-9212 or G-9211 or G-9210 or G-9249 or G-9248 or G-9247 or G-9246 or G-10134 or G-11102 or G-11101 or G-11100 or G-11099 or GIO2-1744 or G-9244.
- H+ + Pyruvate + Glyceraldehyde 3-phosphate -> 1-deoxy-D-xylulose 5-phosphate + CO2 in the cytosol. _DXS_RXN, encoded by AT4G15560 or G-12458 or BSU24270 or G6237.
- 1-deoxy-D-xylulose 5-phosphate + NADPH + H+ <-> 2-C-methyl-D-erythritol 4-phosphate + NADP+ in the cytosol. _DXPREDISOM_RXN, encoded by AT5G62790 or G-12152 or G-12459 or G-17894 or EG12715.
- Dehydroglycine + 1-deoxy-D-xylulose 5-phosphate + Thiocarboxyadenylated-ThiS-Proteins <-> (2R,5Z)-4-methyl-5-[2-(phosphonatooxy)ethylidene]-2,5-dihydro-1,3-thiazole-2-carboxylate + Thi-S + 2 H2O in the cytosol. _THIAZOLSYN2_RXN, encoded by BSU11690 or EG11589.
- Thi-S + ATP + H+ <-> Adenylated-ThiS-Proteins + Diphosphate in the cytosol. _RXN_9789, encoded by BSU11700 or EG11587.
- Adenylated-ThiS-Proteins + 2 Reduced ferredoxin + Sulfurylated-ThiI -> AMP + 2 Oxidized ferredoxin + Sulfur-Carrier-Proteins-ThiI + Thiocarboxyadenylated-ThiS-Proteins in the cytosol. _RXN_9788, encoded by G6238 or EG11587.
- L-Cysteine-Desulfurase-persulfide + Sulfur-Carrier-Proteins-ThiI -> Cysteine-Desulfurase-L-cysteine + Sulfurylated-ThiI in the cytosol. _RXN_14382, encoded by G7325.
- L-Cysteine + Cysteine-Desulfurase-L-cysteine <-> L-Alanine + L-Cysteine-Desulfurase-persulfide in the cytosol. _RXN0_308, encoded by HS01304 or BSU29590 or G-55020 or G7325.
- L-Alanine + NQBRVZNDBBMBLJ-MQTLHLSBSA-K + ATP <-> H+ + NTMMCWJNQNKACG-KBKUWGQMSA-K + Phosphate + ADP in the cytosol. _UDP_NACMUR_ALA_LIG_RXN, encoded by G185E-6360 or G-11843 or EG10619.
- TRNA(Ala) + L-Alanine + ATP <-> L-Alanyl-tRNA(Ala) + Diphosphate + AMP in the cytosol. _ALANINE__TRNA_LIGASE_RXN, encoded by EG10034.
- L-Glutamate + Pyruvate <-> 2-Oxoglutarate + L-Alanine in the cytosol. _ALANINE_AMINOTRANSFERASE_RXN, encoded by G-9184 or AT1G70580 or AT1G23310 or G-15380 or HS09332 or HS09610 or G7242 or G7184 or G0-9281.
- 2-Oxoglutarate + L-Glutamine + NADH + H+ -> 2 L-Glutamate + NAD+ in the cytosol. _GLUTAMATE_SYNTHASE_NADH_RXN, encoded by YDL171C.
- GDP-4-dehydro-6-deoxy-D-mannose + L-Glutamate <-> GDP-4-amino-4,6-dideoxy-alpha-D-mannose(1-) + 2-Oxoglutarate in the cytosol. _RXN_8953, encoded by G-10346.
- 2-Oxoglutarate + L-Glutamine + NADPH + H+ -> 2 L-Glutamate + NADP+ in the cytosol. _GLUTAMATESYN_RXN, encoded by EG10403 or EG10404 or G-9964 or G-9965 or G-9961 or G-9960 or G-9959.
- GDP-4-dehydro-6-deoxy-D-mannose + L-Glutamate -> 2-GDP-(2S,3S,6R)-3-hydroxy-5-amino-6-methyl-3,6-dihydro-2H-pyran + 2-Oxoglutarate + H2O + H+ in the cytosol. _RXN_8954, encoded by G-10352.
- NADH + 2-Oxoglutarate + Ammonia + H+ -> NAD+ + H2O + L-Glutamate in the cytosol. _GLUTAMATE_DEHYDROGENASE_NADP__RXN, encoded by G-205 or HS07548 or HS00018 or G-11934.
- FQYJGWJSECSVLP-AZKAKUJRSA-K + L-Glutamate -> (2S,3S,4R,5R,6R)-5-(acetylamino)-4-ammonio-6-({[({[(2R,3S,4R,5R)-5-(2,4-dioxo-3,4-dihydropyrimidin-1(2H)-yl)-3,4-dihydroxytetrahydrofuran-2-yl]methoxy}phosphinato)oxy]phosphinato}oxy)-3-hydroxytetrahydro-2H-pyran-2-carboxylate + 2-Oxoglutarate in the cytosol. _RXN_13596, encoded by G-15294.
- Putrescine + 2-Oxoglutarate -> 4-Aminobutanal + L-Glutamate in the cytosol. _PUTTRANSAM_RXN, encoded by G7596.
- 4-Aminobutanal + NAD+ + H2O -> 4-Aminobutanoate + NADH + 2 H+ in the cytosol. _AMINOBUTDEHYDROG_RXN, encoded by G-5 or AT3G48170 or HS06992 or EG10036 or G6755.
- 4-Aminobutanoate + 2-Oxoglutarate <-> Succinic semialdehyde + L-Glutamate in the cytosol. _GABATRANSAM_RXN, encoded by G-8992 or HS02477 or YGR019W or G-11472 or G6646 or EG10361.
- Putrescine + L-Glutamate + ATP <-> H+ + N(5)-(4-aminobutyl)-L-glutamine + ADP + Phosphate in the cytosol. _RXN0_3901, encoded by G6644.
- N(5)-(4-aminobutyl)-L-glutamine + H2O + O2 -> Gamma-glutamyl-gamma-butyraldehyde + Hydrogen peroxide + Ammonia in the cytosol. _RXN0_3921, encoded by EG11822.
- Gamma-glutamyl-gamma-butyraldehyde + NAD+ + H2O -> Gamma-glutamyl-gamma aminobutyric acid + NADH + 2 H+ in the cytosol. _RXN0_3922, encoded by EG10036.
- Gamma-glutamyl-gamma aminobutyric acid + H2O -> L-Glutamate + 4-Aminobutanoate in the cytosol. _RXN0_3942, encoded by G6645.
- L-Glutamate + L-Cysteine + ATP <-> Gamma-L-Glutamyl-L-cysteine + ADP + Phosphate + H+ in the cytosol. _GLUTCYSLIG_RXN, encoded by G-7664 or G-7663 or HS00434 or HS00071 or AT4G23100 or G-14594 or G-15982 or G-63034 or EG10418.
- Glycine + Gamma-L-Glutamyl-L-cysteine + ATP <-> Reduced glutathione + ADP + Phosphate + H+ in the cytosol. _GLUTATHIONE_SYN_RXN, encoded by HS02174 or G-7662 or AT5G27380 or G-63035 or EG10419.
- Formaldehyde + Reduced glutathione <-> Hydroxymethylglutathione in the cytosol. _RXN_2961, encoded by G-3142.
- Hydroxymethylglutathione + NAD+ -> S-Formylglutathione + NADH + H+ in the cytosol. _RXN_2962, encoded by G-3141 or G-3121 or YDL168W or HS10601 or EG50010.
- S-Formylglutathione + H2O -> H+ + Formate + Reduced glutathione in the cytosol. _S_FORMYLGLUTATHIONE_HYDROLASE_RXN, encoded by G-3143 or EG12026 or G6208.
- Methylglyoxal + Reduced glutathione -> (R)-S-Lactoylglutathione in the cytosol. _GLYOXI_RXN, encoded by YML004C or G-9881 or G6891.
- (R)-S-Lactoylglutathione + H2O -> H+ + Reduced glutathione + D-Lactate in the cytosol. _GLYOXII_RXN, encoded by YDR272W or EG12026 or G6475 or G6099.
- NAD+ + Succinic semialdehyde + H2O -> NADH + 2 H+ + Succinate in the cytosol. _SUCCINATE_SEMIALDEHYDE_DEHYDROGENASE_RXN, encoded by AT1G79440 or HS03550 or G-11940 or G-58243 or EG10036 or G6811.
- Succinate + CoA + ATP <-> Succinyl-CoA + ADP + Phosphate in the cytosol. _SUCCCOASYN_RXN, encoded by G-10133 or G-10132 or G-10138 or G-10137 or HS08877 or HS06116 or G185E-5106 or G185E-5107 or G-18025 or G-18026 or EG10981 or EG10982.
- Succinyl-CoA <-> (R)-Methylmalonyl-CoA in the cytosol. _METHYLMALONYL_COA_MUT_RXN, encoded by G-9958 or G-9957 or G-10362 or G-10487 or G-10486 or G-15077 or G-15078 or HS07322 or EG11444.
- (R)-Methylmalonyl-CoA <-> (S)-Methylmalonyl-CoA in the cytosol. _METHYLMALONYL_COA_EPIM_RXN, encoded by G-9956 or G-10485 or G-15072 or HS13124 or G-43891.
- Pyruvate + (S)-Methylmalonyl-CoA -> Oxaloacetate + Propanoyl-CoA in the cytosol. _2131_RXN, encoded by G-14763 or G-14762 or G-14761.
- Propanoyl-CoA + Phosphate <-> Propanoyl phosphate + CoA in the cytosol. _PTAALT_RXN, encoded by STM2047 or EG20173.
- ADP + Propanoyl phosphate -> ATP + CH3-CH2-COO(-) in the cytosol. _PROPKIN_RXN, encoded by STM2057 or EG10027 or EG11172.
- ATP + Propanoyl-CoA + Bicarbonate -> H+ + (S)-Methylmalonyl-CoA + Phosphate + ADP in the cytosol. _PROPIONYL_COA_CARBOXY_RXN, encoded by G-6602 or G-6601 or G-10361 or G-10360 or G-10369 or G-10368 or G-10367 or G-10474 or G-10475 or G-10476 or G-12553 or G-15070 or G-15071 or HS03736 or HS10893.
- 3-Oxoadipyl-CoA + CoA <-> Succinyl-CoA + Acetyl-CoA in the cytosol. _RXN_3641, encoded by G-2292 or G-9823 or G-12263 or G6718.
- L-2,4-Diaminobutanoate + Acetyl-CoA <-> H+ + (2S)-2-azaniumyl-4-acetamidobutanoate + CoA in the cytosol. _R102_RXN, encoded by G-131.
- (2S)-2-azaniumyl-4-acetamidobutanoate -> Ectoine + H2O in the cytosol. _R103_RXN, encoded by G-132.
- 0.000106 Ectoine -> Ectoine in the cytosol. _BM_Ectoine, no gene assigned.
- 2 Acetyl-CoA + CO2 + ETF-Oxidized + 2 NADPH + 2 H+ -> CoA + ETF-Reduced + Glyoxylate + 2 NADP+ + Propanoyl-CoA in the cytosol. _RXN_2802, no gene assigned. Closed in the default model.
- Glyoxylate + L-Serine <-> Glycine + Hydroxypyruvate in the cytosol. _SERINE_GLYOXYLATE_AMINOTRANSFERASE_RXN, encoded by G-3301 or G-3286 or AGT1.
- H+ + Glycine + Succinyl-CoA -> CO2 + CoA + 5-Amino-4-oxopentanoate in the cytosol. _5_AMINOLEVULINIC_ACID_SYNTHASE_RXN, encoded by G-9025 or G-10074 or HS08311 or HS00424 or G-34494.
- TRNA(Gly) + Glycine + ATP <-> Glycyl-tRNA(Gly) + Diphosphate + AMP in the cytosol. _GLYCINE__TRNA_LIGASE_RXN, encoded by EG10409 or EG10410.
- Hydroxypyruvate + NADH + H+ <-> (R)-Glycerate + NAD+ in the cytosol. _HYDROXYPYRUVATE_REDUCTASE_RXN, encoded by G-2881 or G-3341 or HS06275 or AT1G12550 or AT1G79870.
- (R)-Glycerate + ATP -> H+ + D-Glycerate 2-phosphate + ADP in the cytosol. _GKI_RXN, encoded by G-80400 or G-3281 or G-11773 or G6283 or EG11175.
- H+ + Hydroxypyruvate + NADH <-> (R)-Glycerate + NAD+ in the cytosol. _GLYCERATE_DEHYDROGENASE_RXN, encoded by AT1G68010.
- (R)-Glycerate + ATP -> H+ + 3-Phospho-D-glycerate + ADP in the cytosol. _GLY3KIN_RXN, encoded by AT1G80380. Closed in the default model.
- (3S)-3-Carboxy-3-hydroxypropanoyl-CoA <-> Glyoxylate + Acetyl-CoA in the cytosol. _MALYL_COA_LYASE_RXN, encoded by G-2882 or G-10359 or G-10372 or G-12545 or G-54992 or G-12554.
- Acetyl-CoA + Pyruvate + H2O -> H+ + (2R)-2-Hydroxy-2-methylbutanedioate + CoA in the cytosol. _RXN_7743, encoded by G-9230 or G-9235.
- (2R)-2-Hydroxy-2-methylbutanedioate <-> Citraconate + H2O in the cytosol. _R_2_METHYLMALATE_DEHYDRATASE_RXN, encoded by G-9233 or G-9232 or G-10404 or G-10403.
- Citraconate + H2O <-> D-erythro-3-Methylmalate in the cytosol. _RXN_7744, encoded by G-9233 or G-9232 or G-10404 or G-10403.
- D-erythro-3-Methylmalate + NAD+ -> 2-Oxobutanoate + CO2 + NADH in the cytosol. _RXN_7745, encoded by G-9234 or G-10405.
- 2 Acetyl-CoA <-> Acetoacetyl-CoA + CoA in the cytosol. _ACETYL_COA_ACETYLTRANSFER_RXN, encoded by EG11672 or G-44561 or G-17752 or AT5G48230 or AT5G47720 or G-14620 or G-15031 or G-10356 or G-10255 or HS01167 or HS04399 or G-9968 or YPL028W or G-96 or G-80394 or G-80637.
- CPD-13163 + Acetyl-CoA <-> H+ + GDP-2,4-diacetamido-2,4,6-trideoxy-alpha-D-glucopyranose(2-) + CoA in the cytosol. _RXN_12235, encoded by G-12620.
- GDP-2,4-diacetamido-2,4,6-trideoxy-alpha-D-glucopyranose(2-) + H2O -> 2,4-diacetamido-2,4,6-trideoxy-alpha-D-mannopyranose + GDP + H+ in the cytosol. _RXN_12236, encoded by G-12621.
- 2,4-diacetamido-2,4,6-trideoxy-alpha-D-mannopyranose + Phosphoenolpyruvate + H2O -> (6S)-5-acetamido-6-[(1R,2R)-1-acetamido-2-hydroxypropyl]-3,5-dideoxy-alpha-L-threo-hex-2-ulopyranosonate + Phosphate in the cytosol. _RXN_12238, encoded by G-12622 or G-15417.
- CTP + (6S)-5-acetamido-6-[(1R,2R)-1-acetamido-2-hydroxypropyl]-3,5-dideoxy-alpha-L-threo-hex-2-ulopyranosonate -> CMP-N,N-diacetyllegionaminate + Diphosphate in the cytosol. _RXN_12239, encoded by G-12623 or G-15418.
- Succinate + Acetyl-CoA -> Succinyl-CoA + Acetate in the cytosol. _RXN_8807, encoded by G-10131 or G-10253 or G-15976 or G-17807.
- UIVJXHWSIFBBCY-FQLHZTMTSA-M + Acetyl-CoA <-> H+ + YHXQWYBLXUELDA-HYPDDMKDSA-L + CoA in the cytosol. _TDPFUCACTRANS_RXN, encoded by EG11455.
- 3-oxo-5,6-dehydrosuberyl-CoA + CoA <-> (E)-3,4-dehydroadipoyl-CoA + Acetyl-CoA in the cytosol. _RXN0_6512, encoded by G-12263 or HS00752 or YIL160C or G6718.
- Acetyl-CoA + Malonyl-[acyl-carrier protein] + H+ <-> an acetoacetyl-[acp] + CoA + CO2 in the cytosol. _231180_RXN, encoded by G-8322 or G185E-6762 or G-15300 or EG10277.
- L-Homoserine + Acetyl-CoA <-> O Acetyl L homoserine + CoA in the cytosol. _HOMOSERINE_O_ACETYLTRANSFERASE_RXN, encoded by YNL277W or G-7084 or G-7144 or G-15490.
- O Acetyl L homoserine + Hydrogen sulfide -> H+ + L-Homocysteine + Acetate in the cytosol. _ACETYLHOMOSER_CYS_RXN, encoded by YLR303W or G-7085 or G18NG-10215.
- 5 Methyltetrahydropteroyltri L glutamate + L-Homocysteine -> Tetrahydropteroyltri L glutamate + L-Methionine in the cytosol. _HOMOCYSMET_RXN, encoded by YER091C or G-7121 or AT5G17920 or AT3G03780 or G-9131 or G18NG-10711 or G-11130 or EG10584.
- formylmethionine tRNA + L-Methionine + ATP <-> L-methionyl-tRNAfmet + Diphosphate + AMP in the cytosol. _RXN_16165, encoded by EG10586.
- TRNA(Met) + L-Methionine + ATP <-> L-Methionyl-tRNA (Met) + Diphosphate + AMP in the cytosol. _METHIONINE__TRNA_LIGASE_RXN, encoded by EG10586.
- ATP + L-Methionine + H2O <-> (S)-S-adenosyl-L-methionine + Phosphate + Diphosphate in the cytosol. _S_ADENMETSYN_RXN, encoded by YLR180W or YDR502C or AT1G02500 or G-6542 or G-9126 or G-10634 or G-11129 or HP0197 or HS07715 or HS09847 or HS00531 or EG10589.
- (S)-S-adenosyl-L-methionine + H+ -> CO2 + S-Adenosylmethioninamine in the cytosol. _SAMDECARB_RXN, encoded by G-8991 or HS04667 or YOL052C or EG10962.
- Putrescine + S-Adenosylmethioninamine <-> H+ + Spermidine + 5-Methylthioadenosine in the cytosol. _SPERMIDINESYN_RXN, encoded by G-275 or HS04027 or YPR069C or EG10963.
- 1,5-Diaminopentane + S-Adenosylmethioninamine <-> H+ + N-3-aminopropyl-1,5-diaminopentane + 5-Methylthioadenosine in the cytosol. _RXN0_5217, encoded by EG10963.
- (2S,3S,4R,5R,6R)-5-(acetylamino)-4-ammonio-6-({[({[(2R,3S,4R,5R)-5-(2,4-dioxo-3,4-dihydropyrimidin-1(2H)-yl)-3,4-dihydroxytetrahydrofuran-2-yl]methoxy}phosphinato)oxy]phosphinato}oxy)-3-hydroxytetrahydro-2H-pyran-2-carboxylate + Acetyl-CoA <-> GZLIMKLKXDFTJR-LTMKHLKMSA-N + CoA + H+ in the cytosol. _RXN_13589, encoded by G-15295.
- GZLIMKLKXDFTJR-LTMKHLKMSA-N <-> GZLIMKLKXDFTJR-ZVWGYSLJSA-N in the cytosol. _51323_RXN, encoded by G-15296.
- 3-Methyl-2-oxobutanoate + Acetyl-CoA + H2O <-> H+ + 3-Carboxy-3-hydroxy-4-methylpentanoate + CoA in the cytosol. _2_ISOPROPYLMALATESYN_RXN, encoded by EG11226.
- 3-Carboxy-3-hydroxy-4-methylpentanoate <-> 2-Isopropylmaleate + H2O in the cytosol. _3_ISOPROPYLMALISOM_RXN, encoded by G-9233 or G-9232 or G-10404 or G-10403 or G-14983.
- 2-Isopropylmaleate + H2O <-> 3-Carboxy-2-hydroxy-4-methylpentanoate in the cytosol. _RXN_8991, encoded by G-9233 or G-9232 or G-10404 or G-10403.
- 3-Carboxy-2-hydroxy-4-methylpentanoate + NAD+ <-> 3-Carboxy-4-methyl-2-oxopentanoate + NADH + H+ in the cytosol. _3_ISOPROPYLMALDEHYDROG_RXN, encoded by YCL018W or AT5G14200 or G-9234 or G-10405 or G-16018 or G6986 or EG11577.
- H+ + 3-Carboxy-4-methyl-2-oxopentanoate -> 4-Methyl-2-oxopentanoate + CO2 in the cytosol. _RXN_7800, encoded by YCL018W or AT5G14200 or G-9234 or G-10405 or G-16018 or G6986 or EG11577.
- L-Serine + Acetyl-CoA <-> O-Acetyl-L-serine + CoA in the cytosol. _SERINE_O_ACETTRAN_RXN, encoded by AT3G13110 or AT1G55920 or AT5G56760 or G-16007 or EG10187.
- O-Acetyl-L-serine + Hydrogen sulfide -> L-Cysteine + Acetate + H+ in the cytosol. _ACSERLY_RXN, encoded by AT4G14880 or AT2G43750 or AT3G59760 or G-16008 or G-58359 or EG10193 or EG10192.
- TRNA(Cys) + L-Cysteine + ATP <-> L-Cysteinyl-tRNA(Cys) + Diphosphate + AMP in the cytosol. _CYSTEINE__TRNA_LIGASE_RXN, encoded by EG10196.
- Unsulfurated-Sulfur-Acceptors + L-Cysteine -> L-Alanine + S-sulfanyl-[sulfur acceptor] in the cytosol. _RXN_12588, encoded by G6906 or G3O-29283 or BSU29590 or HS01304 or G7325.
- (E)-3,4-dehydroadipoyl-CoA + H2O <-> (3S)-3-Hydroxyadipyl-CoA in the cytosol. _RXN_2425, encoded by G-12264.
- (3S)-3-Hydroxyadipyl-CoA + NAD+ <-> H+ + 3-Oxoadipyl-CoA + NADH in the cytosol. _RXN0_2044, encoded by G6716.
- 3'-phosphoadenosine 5'-{3-[(3R)-4-({3-[(2-{[(3Z)-5-carboxypent-3-enoyl]sulfanyl}ethyl)amino]-3-oxopropyl}amino)-3-hydroxy-2,2-dimethyl-4-oxobutyl] dihydrogen diphosphate} <-> (E)-3,4-dehydroadipoyl-CoA in the cytosol. _RXN_2424, no gene assigned.